Pathway: Degradation of aromatic compounds - Bacillus thuringiensis serovar kurstaki HD73
KEGG pathway btt01220
Organism: Bacillus thuringiensis serovar kurstaki HD73 (Prokaryotes > Bacteria > Bacilli > Bacillus)
Derived from the reference map by orthology, which does not show that the pathway is active here.
Class: Pathway map

Reactions:
  Catechol => 2-Hydroxymuconate semialdehyde. Catechol + Oxygen <=> 2-Hydroxymuconate semialdehyde (R00816, EC 1.13.11.2). Catalysed by catechol 2,3-dioxygenase: HD73_3803, HD73_4667.
  2-Hydroxymuconate <=> gamma-Oxalocrotonate (R03966, EC 5.3.2.6). Catalysed by 4-oxalocrotonate tautomerase: HD73_5791.
  Acetaldehyde => Acetyl-CoA. Acetaldehyde + CoA + NAD+ <=> Acetyl-CoA + NADH + H+ (R00228, EC 1.2.1.10). Catalysed by acetaldehyde dehydrogenase / alcohol dehydrogenase: HD73_4679.
  4-Methylcatechol => 2-Hydroxy-5-methyl-cis,cis-muconic semialdehyde. 4-Methylcatechol + Oxygen <=> 2-Hydroxy-5-methyl-cis,cis-muconic semialdehyde (R05295, EC 1.13.11.2). Catalysed by catechol 2,3-dioxygenase: HD73_3803, HD73_4667.
  2-Hydroxy-5-methyl-cis,cis-muconate <=> 2-Oxo-5-methyl-cis-muconate (R05389, EC 5.3.2.6). Catalysed by 4-oxalocrotonate tautomerase: HD73_5791.
  2-Carboxy-2,5-dihydro-5-oxofuran-2-acetate => 2-Oxo-2,3-dihydrofuran-5-acetate. 2-Carboxy-2,5-dihydro-5-oxofuran-2-acetate <=> 2-Oxo-2,3-dihydrofuran-5-acetate + CO2 (R03470, EC 4.1.1.44). Catalysed by 4-carboxymuconolactone decarboxylase: HD73_2099.
  2,3-Dihydroxytoluene => 2-Hydroxy-6-keto-2,4-heptadienoate. 2,3-Dihydroxytoluene + Oxygen <=> 2-Hydroxy-6-keto-2,4-heptadienoate (R04089, EC 1.13.11.2). Catalysed by catechol 2,3-dioxygenase: HD73_3803, HD73_4667.
  4-Hydroxyphenylacetate => 3,4-Dihydroxyphenylacetate. 4-Hydroxyphenylacetate + Oxygen + NADH + H+ <=> 3,4-Dihydroxyphenylacetate + NAD+ + H2O (R02698, EC 1.14.14.9). Catalysed by 4-hydroxyphenylacetate 3-monooxygenase: HD73_3424.
  3-Vinylcatechol => 2-Hydroxy-6-oxoocta-2,4,7-trienoate. 3-Vinylcatechol + Oxygen <=> 2-Hydroxy-6-oxoocta-2,4,7-trienoate (R05404, EC 1.13.11.2). Catalysed by catechol 2,3-dioxygenase: HD73_3803, HD73_4667.
  1-Hydroxymethylnaphthalene => 1-Naphthaldehyde. 1-Hydroxymethylnaphthalene + NAD+ <=> 1-Naphthaldehyde + NADH + H+ (R06917, EC 1.1.1.1). Catalysed by S-(hydroxymethyl)glutathione dehydrogenase / alcohol dehydrogenase: HD73_2858; acetaldehyde dehydrogenase / alcohol dehydrogenase: HD73_4679; alcohol dehydrogenase, propanol-preferring: HD73_2507.
  (2-Naphthyl)methanol => 2-Naphthaldehyde. (2-Naphthyl)methanol + NAD+ <=> 2-Naphthaldehyde + NADH + H+ (R06927, EC 1.1.1.1). Catalysed by S-(hydroxymethyl)glutathione dehydrogenase / alcohol dehydrogenase: HD73_2858; acetaldehyde dehydrogenase / alcohol dehydrogenase: HD73_4679; alcohol dehydrogenase, propanol-preferring: HD73_2507.
